One subsystem of Fischerella-sp-NIES-3754 (paromita98/RECONSTRUCTION-OF-GENOME-SCALE-METABOLIC-MODEL), a genome-scale metabolic model of an organism or community that the file does not name: 9 reactions and 5 genes.

reaction | equation | compartment | EC | gene rule | PMID
(S)-malate:NAD+ oxidoreductase | NAD + L-Malate <=> H+ + NADH + Oxaloacetate | cytosol | 1.1.1.37 | NZ_AP017305_1_1055208_1056068 | -
2,3-bisphospho-D-glycerate 2-phosphohydrolase | H2O + DPG => Phosphate + 2 H+ + 3-Phosphoglycerate | cytosol | 5.4.2.11, 3.1.3.13 | - | -
2-Phospho-D-glycerate 2,3-phosphomutase | 2-Phospho-D-glycerate <=> 3-Phosphoglycerate | cytosol | 5.4.2.12 | NZ_AP017305_1_5186995_5185463 | -
3-Phospho-D-erythronate hydro-lyase | 3-Phospho-D-erythronate <=> H2O + Phosphoenol-4-deoxy-3-tetrulosonate | cytosol | 4.2.1.11 | NZ_AP017305_1_2260896_2262164 | -
ATP:(R)-glycerate 2-phosphotransferase | ATP + Glycerate => H+ + ADP + 2-Phospho-D-glycerate | cytosol | 2.7.1.165 | - | -
2-phospho-D-glycerate hydro-lyase (phosphoenolpyruvate-forming) | 2-Phospho-D-glycerate <=> H2O + Phosphoenolpyruvate | cytosol | 4.2.1.11 | NZ_AP017305_1_2260896_2262164 | -
phosphate:oxaloacetate carboxy-lyase (adding phosphate;phosphoenolpyruvate-forming) | H2O + CO2 + Phosphoenolpyruvate => Phosphate + H+ + Oxaloacetate | cytosol | 4.1.1.31 | NZ_AP017305_1_5097998_5094939 | -
5,10-Methylenetetrahydrofolate:glycine hydroxymethyltransferase | H2O + Glycine + 5-10-Methylenetetrahydrofolate <=> L-Serine + Tetrahydrofolate | cytosol | 2.1.2.1 | NZ_AP017305_1_3370246_3371526 | -
5,10-methylenetetrahydromethanopterin:glycine hydroxymethyltransferase | L-Serine + H4MPT => H2O + Glycine + 5,10-Methylenetetrahydromethanopterin | cytosol | 2.1.2.1 | NZ_AP017305_1_3370246_3371526 | -

Subsystem: formaldehyde assimilation I (serine pathway)